Nicotinate and nicotinamide metabolism in an organism or community that the file does not name
Subsystem of Oliveira2022 - GSM Model of the Xylella fastidiosa’s_iMS508 (dfasasfa/Xyllela-ecModel-from-GECKO), a genome-scale metabolic model of an organism or community that the file does not name. It holds 16 reactions and 11 genes.

1. ATP+NicotinateD-ribonucleotide=>Diphosphate+Deamino-NAD+, EC 2.7.7.18
   ATP + Nicotinate D-ribonucleotide → Deamino-NAD+ + Diphosphate  (periplasm)
   Genes: B9J09_RS04015
   KEGG R03005

2. NAD++H2O=>AMP+NicotinamideD-ribonucleotide+H+, EC 3.6.1.9, 3.6.1.22
   NAD+ + H2O → Nicotinamide D-ribonucleotide + AMP + H+  (cytoplasm)
   Genes: B9J09_RS09080
   KEGG R00103

3. NicotinamideD-ribonucleotide+H2O+H+=>Nicotinamide-beta-riboside+Orthophosphate, EC 3.1.3.5
   Nicotinamide D-ribonucleotide + H2O + H+ → Nicotinamide-beta-riboside + Orthophosphate  (cytoplasm)
   Genes: B9J09_RS10210 or B9J09_RS04440
   KEGG R02323

4. ATP+NicotinamideD-ribonucleotide+H+=>Diphosphate+NAD+, EC 2.7.7.1, 2.7.7.18
   Nicotinamide D-ribonucleotide + ATP + H+ → Diphosphate + NAD+  (cytoplasm)
   Genes: B9J09_RS04015
   KEGG R00137

5. NicotinamideD-ribonucleotide+H2O+H+=>NicotinateD-ribonucleotide+Ammonia, EC 3.5.1.42
   Nicotinamide D-ribonucleotide + H2O + H+ → Ammonia + Nicotinate D-ribonucleotide  (cytoplasm)
   Genes: B9J09_RS00355
   KEGG R02322

6. ATP+NicotinateD-ribonucleotide=>Diphosphate+Deamino-NAD+, EC 2.7.7.1, 2.7.7.18
   Nicotinate D-ribonucleotide + ATP → Diphosphate + Deamino-NAD+  (cytoplasm)
   Genes: B9J09_RS04015
   KEGG R03005

7. ATP+Deamino-NAD++L-Glutamine+H2O=>AMP+Diphosphate+NAD++L-Glutamate, EC 6.3.5.1
   L-Glutamine + Deamino-NAD+ + ATP + H2O → Diphosphate + AMP + NAD+ + L-Glutamate  (cytoplasm)
   Genes: B9J09_RS04865
   KEGG R00257

8. ATP+Deamino-NAD++Ammonia=>AMP+Diphosphate+NAD+, EC 6.3.5.1, 6.3.1.5
   Ammonia + Deamino-NAD+ + ATP → Diphosphate + AMP + NAD+  (cytoplasm)
   Genes: B9J09_RS04865
   KEGG R00189

9. Deamino-NAD++H2O=>AMP+NicotinateD-ribonucleotide, EC 3.6.1.9, 3.6.1.22
   Deamino-NAD+ + H2O → AMP + Nicotinate D-ribonucleotide  (cytoplasm)
   Genes: B9J09_RS09080
   KEGG R03004

10. NicotinateD-ribonucleotide+H2O=>NicotinateD-ribonucleoside+Orthophosphate, EC 3.1.3.5
   Nicotinate D-ribonucleotide + H2O → Nicotinate D-ribonucleoside + Orthophosphate  (cytoplasm)
   Genes: B9J09_RS04440 or B9J09_RS10210
   KEGG R03346

11. NicotinateD-ribonucleotide+Diphosphate+ADP+Orthophosphate=>Nicotinate+5-Phospho-alpha-D-ribose1-diphosphate+ATP+H2O+H+, EC 6.3.4.21
   Diphosphate + ADP + Nicotinate D-ribonucleotide + Orthophosphate → ATP + H2O + 5-Phospho-alpha-D-ribose 1-diphosphate + H+ + Nicotinate  (cytoplasm)
   Genes: B9J09_RS09195
   KEGG R01724

12. Quinolinate+5-Phospho-alpha-D-ribose1-diphosphate+H+=>NicotinateD-ribonucleotide+Diphosphate+CO2, EC 2.4.2.19
   Quinolinate + 5-Phospho-alpha-D-ribose 1-diphosphate + H+ → Diphosphate + CO2 + Nicotinate D-ribonucleotide  (cytoplasm)
   Genes: B9J09_RS05055
   KEGG R03348

13. ATP+NicotinamideD-ribonucleotide+H+=>Diphosphate+NAD+, EC 2.7.7.18
   ATP + Nicotinamide D-ribonucleotide + H+ → NAD+ + Diphosphate  (periplasm)
   Genes: B9J09_RS04015
   KEGG R00137

14. L-Aspartate+Oxygen=>Iminoaspartate+Hydrogenperoxide, EC 1.4.3.16
   Oxygen + L-Aspartate → Iminoaspartate + Hydrogen peroxide  (cytoplasm)
   Genes: B9J09_RS05060
   KEGG R00481

15. Iminoaspartate+Glyceronephosphate=>Quinolinate+2H2O+Orthophosphate, EC 2.5.1.72
   Iminoaspartate + Glycerone phosphate → Quinolinate + Orthophosphate + 2 H2O  (cytoplasm)
   Genes: B9J09_RS05065
   KEGG R04292

16. ATP+NAD+=>ADP+NADP+, EC 2.7.1.23
   ATP + NAD+ → NADP+ + ADP  (cytoplasm)
   Genes: B9J09_RS04435
   KEGG R00104